Pathway: Metabolic pathways - Varroa destructor (honeybee mite) (part 1 of 9)
KEGG pathway vde01100
Organism: Varroa destructor (honeybee mite) (Eukaryotes > Animals > other Arthropods > Chelicerates)
Derived from the reference map by orthology, which does not show that the pathway is active here.
Class: Pathway map

[Fatty acid biosynthesis, elongation (module M00083, complete in this genome)]
1. Acetyl-[acyl-carrier protein] + Malonyl-[acyl-carrier protein] <=> Acetoacetyl-[acp]. Acetyl-[acyl-carrier protein] + Malonyl-[acyl-carrier protein] <=> Acetoacetyl-[acp] + CO2 + Acyl-carrier protein (R04355, EC 2.3.1.179, 2.3.1.85). Catalysed by fatty acid synthase, animal type: 111251023, 111251929; 3-oxoacyl-[acyl-carrier-protein] synthase II: 111248304.
2. Acetoacetyl-[acp] <=> (3R)-3-Hydroxybutanoyl-[acyl-carrier protein]. (3R)-3-Hydroxybutanoyl-[acyl-carrier protein] + NADP+ <=> Acetoacetyl-[acp] + NADPH + H+ (R04533, EC 2.3.1.85, 1.1.1.-). Catalysed by fatty acid synthase, animal type: 111251023, 111251929; carbonyl reductase 4 / 3-oxoacyl-[acyl-carrier protein] reductase beta subunit: 111245491.
3. (3R)-3-Hydroxybutanoyl-[acyl-carrier protein] <=> But-2-enoyl-[acyl-carrier protein]. (3R)-3-Hydroxybutanoyl-[acyl-carrier protein] <=> But-2-enoyl-[acyl-carrier protein] + H2O (R04428, EC 2.3.1.85). Catalysed by fatty acid synthase, animal type: 111251023, 111251929.
4. But-2-enoyl-[acyl-carrier protein] <=> Butyryl-[acp]. Butyryl-[acp] + NADP+ <=> But-2-enoyl-[acyl-carrier protein] + NADPH + H+ (R04430, EC 2.3.1.85, 1.3.1.-). Catalysed by fatty acid synthase, animal type: 111251023, 111251929; mitochondrial enoyl-[acyl-carrier protein] reductase / trans-2-enoyl-CoA reductase: 111254185.
5. Butyryl-[acp] + Malonyl-[acyl-carrier protein] <=> 3-Oxohexanoyl-[acp]. Butyryl-[acp] + Malonyl-[acyl-carrier protein] <=> 3-Oxohexanoyl-[acp] + CO2 + Acyl-carrier protein (R04952, EC 2.3.1.179, 2.3.1.85). Catalysed by fatty acid synthase, animal type: 111251023, 111251929; 3-oxoacyl-[acyl-carrier-protein] synthase II: 111248304.
6. 3-Oxohexanoyl-[acp] <=> (3R)-3-Hydroxyhexanoyl-[acyl-carrier protein]. (3R)-3-Hydroxyhexanoyl-[acyl-carrier protein] + NADP+ <=> 3-Oxohexanoyl-[acp] + NADPH + H+ (R04953, EC 2.3.1.85, 1.1.1.-). Catalysed by fatty acid synthase, animal type: 111251023, 111251929; carbonyl reductase 4 / 3-oxoacyl-[acyl-carrier protein] reductase beta subunit: 111245491.
7. (3R)-3-Hydroxyhexanoyl-[acyl-carrier protein] <=> trans-Hex-2-enoyl-[acp]. (3R)-3-Hydroxyhexanoyl-[acyl-carrier protein] <=> trans-Hex-2-enoyl-[acp] + H2O (R04954, EC 2.3.1.85). Catalysed by fatty acid synthase, animal type: 111251023, 111251929.
8. trans-Hex-2-enoyl-[acp] <=> Hexanoyl-[acp]. Hexanoyl-[acp] + NADP+ <=> trans-Hex-2-enoyl-[acp] + NADPH + H+ (R04956, EC 2.3.1.85, 1.3.1.-). Catalysed by fatty acid synthase, animal type: 111251023, 111251929; mitochondrial enoyl-[acyl-carrier protein] reductase / trans-2-enoyl-CoA reductase: 111254185.
9. Hexanoyl-[acp] + Malonyl-[acyl-carrier protein] <=> 3-Oxooctanoyl-[acp]. Hexanoyl-[acp] + Malonyl-[acyl-carrier protein] <=> 3-Oxooctanoyl-[acp] + CO2 + Acyl-carrier protein (R04957, EC 2.3.1.179, 2.3.1.85). Catalysed by fatty acid synthase, animal type: 111251023, 111251929; 3-oxoacyl-[acyl-carrier-protein] synthase II: 111248304.
10. 3-Oxooctanoyl-[acp] <=> (3R)-3-Hydroxyoctanoyl-[acyl-carrier protein]. (3R)-3-Hydroxyoctanoyl-[acyl-carrier protein] + NADP+ <=> 3-Oxooctanoyl-[acp] + NADPH + H+ (R04536, EC 2.3.1.85, 1.1.1.-). Catalysed by fatty acid synthase, animal type: 111251023, 111251929; carbonyl reductase 4 / 3-oxoacyl-[acyl-carrier protein] reductase beta subunit: 111245491.
11. (3R)-3-Hydroxyoctanoyl-[acyl-carrier protein] <=> trans-Oct-2-enoyl-[acp]. (3R)-3-Hydroxyoctanoyl-[acyl-carrier protein] <=> trans-Oct-2-enoyl-[acp] + H2O (R04537, EC 2.3.1.85). Catalysed by fatty acid synthase, animal type: 111251023, 111251929.
12. trans-Oct-2-enoyl-[acp] <=> Octanoyl-[acp]. Octanoyl-[acp] + NADP+ <=> trans-Oct-2-enoyl-[acp] + NADPH + H+ (R04959, EC 2.3.1.85, 1.3.1.-). Catalysed by fatty acid synthase, animal type: 111251023, 111251929; mitochondrial enoyl-[acyl-carrier protein] reductase / trans-2-enoyl-CoA reductase: 111254185.
13. Octanoyl-[acp] + Malonyl-[acyl-carrier protein] <=> 3-Oxodecanoyl-[acp]. Octanoyl-[acp] + Malonyl-[acyl-carrier protein] <=> 3-Oxodecanoyl-[acp] + CO2 + Acyl-carrier protein (R04960, EC 2.3.1.179, 2.3.1.85). Catalysed by fatty acid synthase, animal type: 111251023, 111251929; 3-oxoacyl-[acyl-carrier-protein] synthase II: 111248304.
14. 3-Oxodecanoyl-[acp] <=> (3R)-3-Hydroxydecanoyl-[acyl-carrier protein]. (3R)-3-Hydroxydecanoyl-[acyl-carrier protein] + NADP+ <=> 3-Oxodecanoyl-[acp] + NADPH (R04534, EC 2.3.1.85, 1.1.1.-). Catalysed by fatty acid synthase, animal type: 111251023, 111251929; carbonyl reductase 4 / 3-oxoacyl-[acyl-carrier protein] reductase beta subunit: 111245491.
15. (3R)-3-Hydroxydecanoyl-[acyl-carrier protein] <=> trans-Dec-2-enoyl-[acp]. (3R)-3-Hydroxydecanoyl-[acyl-carrier protein] <=> trans-Dec-2-enoyl-[acp] + H2O (R04535, EC 2.3.1.85). Catalysed by fatty acid synthase, animal type: 111251023, 111251929.
16. trans-Dec-2-enoyl-[acp] <=> Decanoyl-[acp]. Decanoyl-[acp] + NADP+ <=> trans-Dec-2-enoyl-[acp] + NADPH + H+ (R04962, EC 2.3.1.85, 1.3.1.-). Catalysed by fatty acid synthase, animal type: 111251023, 111251929; mitochondrial enoyl-[acyl-carrier protein] reductase / trans-2-enoyl-CoA reductase: 111254185.
17. Decanoyl-[acp] + Malonyl-[acyl-carrier protein] <=> 3-Oxododecanoyl-[acp]. Decanoyl-[acp] + Malonyl-[acyl-carrier protein] <=> 3-Oxododecanoyl-[acp] + CO2 + Acyl-carrier protein (R04963, EC 2.3.1.179, 2.3.1.85). Catalysed by fatty acid synthase, animal type: 111251023, 111251929; 3-oxoacyl-[acyl-carrier-protein] synthase II: 111248304.
18. 3-Oxododecanoyl-[acp] <=> (3R)-3-Hydroxydodecanoyl-[acyl-carrier protein]. (3R)-3-Hydroxydodecanoyl-[acyl-carrier protein] + NADP+ <=> 3-Oxododecanoyl-[acp] + NADPH + H+ (R04964, EC 2.3.1.85, 1.1.1.-). Catalysed by fatty acid synthase, animal type: 111251023, 111251929; carbonyl reductase 4 / 3-oxoacyl-[acyl-carrier protein] reductase beta subunit: 111245491.
19. (3R)-3-Hydroxydodecanoyl-[acyl-carrier protein] <=> trans-Dodec-2-enoyl-[acp]. (3R)-3-Hydroxydodecanoyl-[acyl-carrier protein] <=> trans-Dodec-2-enoyl-[acp] + H2O (R04965, EC 2.3.1.85). Catalysed by fatty acid synthase, animal type: 111251023, 111251929.
20. trans-Dodec-2-enoyl-[acp] <=> Dodecanoyl-[acyl-carrier protein]. Dodecanoyl-[acyl-carrier protein] + NADP+ <=> trans-Dodec-2-enoyl-[acp] + NADPH + H+ (R04725, EC 2.3.1.85, 1.3.1.-). Catalysed by fatty acid synthase, animal type: 111251023, 111251929; mitochondrial enoyl-[acyl-carrier protein] reductase / trans-2-enoyl-CoA reductase: 111254185.
21. Dodecanoyl-[acyl-carrier protein] + Malonyl-[acyl-carrier protein] <=> 3-Oxotetradecanoyl-[acp]. Dodecanoyl-[acyl-carrier protein] + Malonyl-[acyl-carrier protein] <=> 3-Oxotetradecanoyl-[acp] + CO2 + Acyl-carrier protein (R04726, EC 2.3.1.179, 2.3.1.85). Catalysed by fatty acid synthase, animal type: 111251023, 111251929; 3-oxoacyl-[acyl-carrier-protein] synthase II: 111248304.
22. 3-Oxotetradecanoyl-[acp] <=> (3R)-3-Hydroxytetradecanoyl-[acyl-carrier protein]. (3R)-3-Hydroxytetradecanoyl-[acyl-carrier protein] + NADP+ <=> 3-Oxotetradecanoyl-[acp] + NADPH + H+ (R04566, EC 2.3.1.85, 1.1.1.-). Catalysed by fatty acid synthase, animal type: 111251023, 111251929; carbonyl reductase 4 / 3-oxoacyl-[acyl-carrier protein] reductase beta subunit: 111245491.
23. (3R)-3-Hydroxytetradecanoyl-[acyl-carrier protein] <=> trans-Tetradec-2-enoyl-[acp]. (3R)-3-Hydroxytetradecanoyl-[acyl-carrier protein] <=> trans-Tetradec-2-enoyl-[acp] + H2O (R04568, EC 2.3.1.85). Catalysed by fatty acid synthase, animal type: 111251023, 111251929.
24. trans-Tetradec-2-enoyl-[acp] <=> Tetradecanoyl-[acp]. Tetradecanoyl-[acp] + NADP+ <=> trans-Tetradec-2-enoyl-[acp] + NADPH + H+ (R04967, EC 2.3.1.85, 1.3.1.-). Catalysed by fatty acid synthase, animal type: 111251023, 111251929; mitochondrial enoyl-[acyl-carrier protein] reductase / trans-2-enoyl-CoA reductase: 111254185.
25. Tetradecanoyl-[acp] + Malonyl-[acyl-carrier protein] <=> 3-Oxohexadecanoyl-[acp]. Tetradecanoyl-[acp] + Malonyl-[acyl-carrier protein] <=> 3-Oxohexadecanoyl-[acp] + CO2 + Acyl-carrier protein (R04968, EC 2.3.1.179, 2.3.1.85). Catalysed by fatty acid synthase, animal type: 111251023, 111251929; 3-oxoacyl-[acyl-carrier-protein] synthase II: 111248304.
26. 3-Oxohexadecanoyl-[acp] <=> (3R)-3-Hydroxypalmitoyl-[acyl-carrier protein]. (3R)-3-Hydroxypalmitoyl-[acyl-carrier protein] + NADP+ <=> 3-Oxohexadecanoyl-[acp] + NADPH + H+ (R04543, EC 2.3.1.85, 1.1.1.-). Catalysed by fatty acid synthase, animal type: 111251023, 111251929; carbonyl reductase 4 / 3-oxoacyl-[acyl-carrier protein] reductase beta subunit: 111245491.
27. (3R)-3-Hydroxypalmitoyl-[acyl-carrier protein] <=> trans-Hexadec-2-enoyl-[acp]. (3R)-3-Hydroxypalmitoyl-[acyl-carrier protein] <=> trans-Hexadec-2-enoyl-[acp] + H2O (R04544, EC 2.3.1.85). Catalysed by fatty acid synthase, animal type: 111251023, 111251929.
28. trans-Hexadec-2-enoyl-[acp] <=> Hexadecanoyl-[acp]. Hexadecanoyl-[acp] + NADP+ <=> trans-Hexadec-2-enoyl-[acp] + NADPH + H+ (R04970, EC 2.3.1.85, 1.3.1.-). Catalysed by fatty acid synthase, animal type: 111251023, 111251929; mitochondrial enoyl-[acyl-carrier protein] reductase / trans-2-enoyl-CoA reductase: 111254185.

[beta-Oxidation (module M00087, complete in this genome)]
1. Palmitoyl-CoA <=> trans-Hexadec-2-enoyl-CoA. Palmitoyl-CoA + FAD <=> trans-Hexadec-2-enoyl-CoA + FADH2 (R01279, EC 1.3.3.6, 1.3.8.7, 1.3.8.9). Catalysed by acyl-CoA oxidase: ACOX1 (111246845), 111249275; acyl-CoA dehydrogenase: Mcad (111255118); very long chain acyl-CoA dehydrogenase: Acadvl (111251465).
2. trans-Hexadec-2-enoyl-CoA <=> (S)-3-Hydroxyhexadecanoyl-CoA. (S)-3-Hydroxyhexadecanoyl-CoA <=> trans-Hexadec-2-enoyl-CoA + H2O (R04738, EC 4.2.1.17). Catalysed by enoyl-CoA hydratase: 111249957, 111250036; enoyl-CoA hydratase / long-chain 3-hydroxyacyl-CoA dehydrogenase: Mtpalpha (111250076).
3. (S)-3-Hydroxyhexadecanoyl-CoA <=> 3-Oxopalmitoyl-CoA. (S)-3-Hydroxyhexadecanoyl-CoA + NAD+ <=> 3-Oxopalmitoyl-CoA + NADH + H+ (R04737, EC 1.1.1.211, 1.1.1.35). Catalysed by 3-hydroxyacyl-CoA dehydrogenase: 111248612; enoyl-CoA hydratase / long-chain 3-hydroxyacyl-CoA dehydrogenase: Mtpalpha.
4. 3-Oxopalmitoyl-CoA <=> Tetradecanoyl-CoA + Acetyl-CoA. Tetradecanoyl-CoA + Acetyl-CoA <=> CoA + 3-Oxopalmitoyl-CoA (R03991, EC 2.3.1.16). Catalysed by acetyl-CoA acyltransferase 2: yip2 (111250437); acetyl-CoA acyltransferase: Mtpbeta (111250079).
5. Tetradecanoyl-CoA <=> trans-Tetradec-2-enoyl-CoA. Tetradecanoyl-CoA + FAD <=> trans-Tetradec-2-enoyl-CoA + FADH2 (R03990, EC 1.3.3.6, 1.3.8.7, 1.3.8.9). Catalysed by acyl-CoA oxidase: ACOX1, 111249275; acyl-CoA dehydrogenase: Mcad; very long chain acyl-CoA dehydrogenase: Acadvl.
6. trans-Tetradec-2-enoyl-CoA <=> (S)-3-Hydroxytetradecanoyl-CoA. (S)-3-Hydroxytetradecanoyl-CoA <=> trans-Tetradec-2-enoyl-CoA + H2O (R04740, EC 4.2.1.17). Catalysed by enoyl-CoA hydratase: 111249957, 111250036; enoyl-CoA hydratase / long-chain 3-hydroxyacyl-CoA dehydrogenase: Mtpalpha.
7. (S)-3-Hydroxytetradecanoyl-CoA <=> 3-Oxotetradecanoyl-CoA. (S)-3-Hydroxytetradecanoyl-CoA + NAD+ <=> 3-Oxotetradecanoyl-CoA + NADH (R04739, EC 1.1.1.211, 1.1.1.35). Catalysed by 3-hydroxyacyl-CoA dehydrogenase: 111248612; enoyl-CoA hydratase / long-chain 3-hydroxyacyl-CoA dehydrogenase: Mtpalpha.
8. 3-Oxotetradecanoyl-CoA <=> Lauroyl-CoA + Acetyl-CoA. Lauroyl-CoA + Acetyl-CoA <=> CoA + 3-Oxotetradecanoyl-CoA (R03858, EC 2.3.1.16). Catalysed by acetyl-CoA acyltransferase 2: yip2; acetyl-CoA acyltransferase: Mtpbeta.
9. Lauroyl-CoA <=> 2-trans-Dodecenoyl-CoA. Lauroyl-CoA + FAD <=> 2-trans-Dodecenoyl-CoA + FADH2 (R03857, EC 1.3.3.6, 1.3.8.7). Catalysed by acyl-CoA oxidase: ACOX1, 111249275; acyl-CoA dehydrogenase: Mcad.
10. 2-trans-Dodecenoyl-CoA <=> (S)-3-Hydroxydodecanoyl-CoA. (S)-3-Hydroxydodecanoyl-CoA <=> 2-trans-Dodecenoyl-CoA + H2O (R04170, EC 4.2.1.17). Catalysed by enoyl-CoA hydratase: 111249957, 111250036; enoyl-CoA hydratase / long-chain 3-hydroxyacyl-CoA dehydrogenase: Mtpalpha.
11. (S)-3-Hydroxydodecanoyl-CoA <=> 3-Oxododecanoyl-CoA. (S)-3-Hydroxydodecanoyl-CoA + NAD+ <=> 3-Oxododecanoyl-CoA + NADH + H+ (R04741, EC 1.1.1.211, 1.1.1.35). Catalysed by 3-hydroxyacyl-CoA dehydrogenase: 111248612; enoyl-CoA hydratase / long-chain 3-hydroxyacyl-CoA dehydrogenase: Mtpalpha.
12. 3-Oxododecanoyl-CoA <=> Decanoyl-CoA + Acetyl-CoA. Decanoyl-CoA + Acetyl-CoA <=> CoA + 3-Oxododecanoyl-CoA (R04742, EC 2.3.1.16). Catalysed by acetyl-CoA acyltransferase 2: yip2; acetyl-CoA acyltransferase: Mtpbeta.
13. Decanoyl-CoA <=> trans-Dec-2-enoyl-CoA. Decanoyl-CoA + FAD <=> trans-Dec-2-enoyl-CoA + FADH2 (R04754, EC 1.3.3.6, 1.3.8.7). Catalysed by acyl-CoA oxidase: ACOX1, 111249275; acyl-CoA dehydrogenase: Mcad.
14. trans-Dec-2-enoyl-CoA <=> (S)-Hydroxydecanoyl-CoA. (S)-Hydroxydecanoyl-CoA <=> trans-Dec-2-enoyl-CoA + H2O (R04744, EC 4.2.1.17). Catalysed by enoyl-CoA hydratase: 111249957, 111250036; enoyl-CoA hydratase / long-chain 3-hydroxyacyl-CoA dehydrogenase: Mtpalpha.
15. (S)-Hydroxydecanoyl-CoA <=> 3-Oxodecanoyl-CoA. (S)-Hydroxydecanoyl-CoA + NAD+ <=> 3-Oxodecanoyl-CoA + NADH + H+ (R04743, EC 1.1.1.211, 1.1.1.35). Catalysed by 3-hydroxyacyl-CoA dehydrogenase: 111248612; enoyl-CoA hydratase / long-chain 3-hydroxyacyl-CoA dehydrogenase: Mtpalpha.
16. 3-Oxodecanoyl-CoA <=> Octanoyl-CoA + Acetyl-CoA. Octanoyl-CoA + Acetyl-CoA <=> CoA + 3-Oxodecanoyl-CoA (R03778, EC 2.3.1.16). Catalysed by acetyl-CoA acyltransferase 2: yip2; acetyl-CoA acyltransferase: Mtpbeta.
17. Octanoyl-CoA <=> trans-Oct-2-enoyl-CoA. Octanoyl-CoA + FAD <=> trans-Oct-2-enoyl-CoA + FADH2 (R03777, EC 1.3.3.6, 1.3.8.7). Catalysed by acyl-CoA oxidase: ACOX1, 111249275; acyl-CoA dehydrogenase: Mcad.
18. trans-Oct-2-enoyl-CoA <=> (S)-3-Hydroxyoctanoyl-CoA. (S)-3-Hydroxyoctanoyl-CoA <=> trans-Oct-2-enoyl-CoA + H2O (R04746, EC 4.2.1.17). Catalysed by enoyl-CoA hydratase: 111249957, 111250036; enoyl-CoA hydratase / long-chain 3-hydroxyacyl-CoA dehydrogenase: Mtpalpha.
19. (S)-3-Hydroxyoctanoyl-CoA <=> 3-Oxooctanoyl-CoA. (S)-3-Hydroxyoctanoyl-CoA + NAD+ <=> 3-Oxooctanoyl-CoA + NADH + H+ (R04745, EC 1.1.1.211, 1.1.1.35). Catalysed by 3-hydroxyacyl-CoA dehydrogenase: 111248612; enoyl-CoA hydratase / long-chain 3-hydroxyacyl-CoA dehydrogenase: Mtpalpha.
20. 3-Oxooctanoyl-CoA <=> Hexanoyl-CoA + Acetyl-CoA. Hexanoyl-CoA + Acetyl-CoA <=> CoA + 3-Oxooctanoyl-CoA (R04747, EC 2.3.1.16). Catalysed by acetyl-CoA acyltransferase 2: yip2; acetyl-CoA acyltransferase: Mtpbeta.
21. Hexanoyl-CoA <=> trans-Hex-2-enoyl-CoA. Hexanoyl-CoA + FAD <=> trans-Hex-2-enoyl-CoA + FADH2 (R04751, EC 1.3.3.6, 1.3.8.1, 1.3.8.7). Catalysed by acyl-CoA oxidase: ACOX1, 111249275; butyryl-CoA dehydrogenase: Arc42 (111248657), 111253749; acyl-CoA dehydrogenase: Mcad.
22. trans-Hex-2-enoyl-CoA <=> (S)-Hydroxyhexanoyl-CoA. (S)-Hydroxyhexanoyl-CoA <=> trans-Hex-2-enoyl-CoA + H2O (R04749, EC 4.2.1.17). Catalysed by enoyl-CoA hydratase: 111249957, 111250036; enoyl-CoA hydratase / long-chain 3-hydroxyacyl-CoA dehydrogenase: Mtpalpha.
23. (S)-Hydroxyhexanoyl-CoA <=> 3-Oxohexanoyl-CoA. (S)-Hydroxyhexanoyl-CoA + NAD+ <=> 3-Oxohexanoyl-CoA + NADH + H+ (R04748, EC 1.1.1.211, 1.1.1.35). Catalysed by 3-hydroxyacyl-CoA dehydrogenase: 111248612; enoyl-CoA hydratase / long-chain 3-hydroxyacyl-CoA dehydrogenase: Mtpalpha.
24. 3-Oxohexanoyl-CoA <=> Butanoyl-CoA + Acetyl-CoA. Acetyl-CoA + Butanoyl-CoA <=> CoA + 3-Oxohexanoyl-CoA (R01177, EC 2.3.1.16, 2.3.1.9). Catalysed by acetyl-CoA C-acetyltransferase: Acat1 (111247377); acetyl-CoA acyltransferase 2: yip2; acetyl-CoA acyltransferase: Mtpbeta.
25. Butanoyl-CoA <=> Crotonoyl-CoA. Butanoyl-CoA + FAD <=> FADH2 + Crotonoyl-CoA (R01175, EC 1.3.3.6, 1.3.8.1, 1.3.8.7). Catalysed by acyl-CoA oxidase: ACOX1, 111249275; butyryl-CoA dehydrogenase: Arc42, 111253749; acyl-CoA dehydrogenase: Mcad.
26. Crotonoyl-CoA <=> (S)-3-Hydroxybutanoyl-CoA. (S)-3-Hydroxybutanoyl-CoA <=> Crotonoyl-CoA + H2O (R03026, EC 4.2.1.17). Catalysed by enoyl-CoA hydratase: 111249957, 111250036; enoyl-CoA hydratase / long-chain 3-hydroxyacyl-CoA dehydrogenase: Mtpalpha.
27. (S)-3-Hydroxybutanoyl-CoA <=> Acetoacetyl-CoA. (S)-3-Hydroxybutanoyl-CoA + NAD+ <=> Acetoacetyl-CoA + NADH + H+ (R01975, EC 1.1.1.35). Catalysed by 3-hydroxyacyl-CoA dehydrogenase: 111248612.
28. Acetoacetyl-CoA <=> Acetyl-CoA. 2 Acetyl-CoA <=> CoA + Acetoacetyl-CoA (R00238, EC 2.3.1.16, 2.3.1.9). Catalysed by acetyl-CoA C-acetyltransferase: Acat1; acetyl-CoA acyltransferase 2: yip2; acetyl-CoA acyltransferase: Mtpbeta.

[Fatty acid elongation in mitochondria (module M00085, complete in this genome)]
1. Acyl-CoA + Acetyl-CoA => 3-Oxoacyl-CoA. Acyl-CoA + Acetyl-CoA <=> CoA + 3-Oxoacyl-CoA (R00391, EC 2.3.1.16). Catalysed by acetyl-CoA acyltransferase 2: yip2; acetyl-CoA acyltransferase: Mtpbeta.
2. 3-Oxoacyl-CoA => (3S)-3-Hydroxyacyl-CoA. (3S)-3-Hydroxyacyl-CoA + NAD+ <=> 3-Oxoacyl-CoA + NADH + H+ (R01778, EC 1.1.1.211, 1.1.1.35). Catalysed by 3-hydroxyacyl-CoA dehydrogenase: 111248612; enoyl-CoA hydratase / long-chain 3-hydroxyacyl-CoA dehydrogenase: Mtpalpha.
3. (3S)-3-Hydroxyacyl-CoA => trans-2,3-Dehydroacyl-CoA. (3S)-3-Hydroxyacyl-CoA <=> trans-2,3-Dehydroacyl-CoA + H2O (R02685, EC 4.2.1.17). Catalysed by enoyl-CoA hydratase: 111249957, 111250036; enoyl-CoA hydratase / long-chain 3-hydroxyacyl-CoA dehydrogenase: Mtpalpha.
4. trans-2,3-Dehydroacyl-CoA => Acyl-CoA. Acyl-CoA + NADP+ <=> trans-2,3-Dehydroacyl-CoA + NADPH + H+ (R07162, EC 1.3.1.38). Catalysed by mitochondrial enoyl-[acyl-carrier protein] reductase / trans-2-enoyl-CoA reductase: 111254185.
5. From the substrate of step 1: Butanoyl-CoA + Acetyl-CoA <=> 3-Oxohexanoyl-CoA. Reaction R01177 (Acat1, yip2, Mtpbeta), as in step 24 of module M00087.
6. 3-Oxohexanoyl-CoA <=> (S)-Hydroxyhexanoyl-CoA. Reaction R04748 (111248612, Mtpalpha), as in step 23 of module M00087.
7. (S)-Hydroxyhexanoyl-CoA <=> trans-Hex-2-enoyl-CoA. Reaction R04749 (111249957, 111250036, Mtpalpha), as in step 22 of module M00087.
8. trans-Hex-2-enoyl-CoA <=> Hexanoyl-CoA. trans-Hex-2-enoyl-CoA + NADPH + H+ <=> Hexanoyl-CoA + NADP+ (R06985, EC 1.3.1.38). Catalysed by mitochondrial enoyl-[acyl-carrier protein] reductase / trans-2-enoyl-CoA reductase: 111254185.
9. Hexanoyl-CoA + Acetyl-CoA <=> 3-Oxooctanoyl-CoA. Reaction R04747 (yip2, Mtpbeta), as in step 20 of module M00087.
10. 3-Oxooctanoyl-CoA <=> (S)-3-Hydroxyoctanoyl-CoA. Reaction R04745 (111248612, Mtpalpha), as in step 19 of module M00087.
11. (S)-3-Hydroxyoctanoyl-CoA <=> trans-Oct-2-enoyl-CoA. Reaction R04746 (111249957, 111250036, Mtpalpha), as in step 18 of module M00087.
12. trans-Oct-2-enoyl-CoA <=> Octanoyl-CoA. Octanoyl-CoA + NADP+ <=> trans-Oct-2-enoyl-CoA + NADPH + H+ (R03776, EC 1.3.1.38). Catalysed by mitochondrial enoyl-[acyl-carrier protein] reductase / trans-2-enoyl-CoA reductase: 111254185.
13. Octanoyl-CoA + Acetyl-CoA <=> 3-Oxodecanoyl-CoA. Reaction R03778 (yip2, Mtpbeta), as in step 16 of module M00087.
14. 3-Oxodecanoyl-CoA <=> (S)-Hydroxydecanoyl-CoA. Reaction R04743 (111248612, Mtpalpha), as in step 15 of module M00087.
15. (S)-Hydroxydecanoyl-CoA <=> trans-Dec-2-enoyl-CoA. Reaction R04744 (111249957, 111250036, Mtpalpha), as in step 14 of module M00087.
16. trans-Dec-2-enoyl-CoA <=> Decanoyl-CoA. Decanoyl-CoA + NADP+ <=> trans-Dec-2-enoyl-CoA + NADPH + H+ (R04753, EC 1.3.1.38). Catalysed by mitochondrial enoyl-[acyl-carrier protein] reductase / trans-2-enoyl-CoA reductase: 111254185.
17. Decanoyl-CoA + Acetyl-CoA <=> 3-Oxododecanoyl-CoA. Reaction R04742 (yip2, Mtpbeta), as in step 12 of module M00087.
18. 3-Oxododecanoyl-CoA <=> (S)-3-Hydroxydodecanoyl-CoA. Reaction R04741 (111248612, Mtpalpha), as in step 11 of module M00087.
19. (S)-3-Hydroxydodecanoyl-CoA <=> 2-trans-Dodecenoyl-CoA. Reaction R04170 (111249957, 111250036, Mtpalpha), as in step 10 of module M00087.
20. 2-trans-Dodecenoyl-CoA <=> Lauroyl-CoA. Lauroyl-CoA + NADP+ <=> 2-trans-Dodecenoyl-CoA + NADPH + H+ (R03856, EC 1.3.1.38). Catalysed by mitochondrial enoyl-[acyl-carrier protein] reductase / trans-2-enoyl-CoA reductase: 111254185.
21. Lauroyl-CoA + Acetyl-CoA <=> 3-Oxotetradecanoyl-CoA. Reaction R03858 (yip2, Mtpbeta), as in step 8 of module M00087.
22. 3-Oxotetradecanoyl-CoA <=> (S)-3-Hydroxytetradecanoyl-CoA. Reaction R04739 (111248612, Mtpalpha), as in step 7 of module M00087.
23. (S)-3-Hydroxytetradecanoyl-CoA <=> trans-Tetradec-2-enoyl-CoA. Reaction R04740 (111249957, 111250036, Mtpalpha), as in step 6 of module M00087.
24. trans-Tetradec-2-enoyl-CoA <=> Tetradecanoyl-CoA. Tetradecanoyl-CoA + NADP+ <=> trans-Tetradec-2-enoyl-CoA + NADPH + H+ (R03989, EC 1.3.1.38). Catalysed by mitochondrial enoyl-[acyl-carrier protein] reductase / trans-2-enoyl-CoA reductase: 111254185.
25. Tetradecanoyl-CoA + Acetyl-CoA <=> 3-Oxopalmitoyl-CoA. Reaction R03991 (yip2, Mtpbeta), as in step 4 of module M00087.
26. 3-Oxopalmitoyl-CoA <=> (S)-3-Hydroxyhexadecanoyl-CoA. Reaction R04737 (111248612, Mtpalpha), as in step 3 of module M00087.
27. (S)-3-Hydroxyhexadecanoyl-CoA <=> trans-Hexadec-2-enoyl-CoA. Reaction R04738 (111249957, 111250036, Mtpalpha), as in step 2 of module M00087.
28. trans-Hexadec-2-enoyl-CoA <=> Palmitoyl-CoA. Palmitoyl-CoA + NADP+ <=> trans-Hexadec-2-enoyl-CoA + NADPH + H+ (R01278, EC 1.3.1.38). Catalysed by mitochondrial enoyl-[acyl-carrier protein] reductase / trans-2-enoyl-CoA reductase: 111254185.

[N-glycan precursor biosynthesis (module M00055, complete in this genome)]
1. Dolichyl phosphate <=> N-Acetyl-D-glucosaminyldiphosphodolichol. UDP-N-acetyl-alpha-D-glucosamine + Dolichyl phosphate <=> UMP + N-Acetyl-D-glucosaminyldiphosphodolichol (R05969, EC 2.7.8.15). Catalysed by UDP-N-acetylglucosamine--dolichyl-phosphate N-acetylglucosaminephosphotransferase: Alg7 (111254368).
2. N-Acetyl-D-glucosaminyldiphosphodolichol <=> N,N'-Chitobiosyldiphosphodolichol. UDP-N-acetyl-D-glucosamine + N-Acetyl-D-glucosaminyldiphosphodolichol <=> UDP + N,N'-Chitobiosyldiphosphodolichol (R05970, EC 2.4.1.141). Catalysed by beta-1,4-N-acetylglucosaminyltransferase: 111242974, Alg13 (111245284); beta-1,4-N-acetylglucosaminyltransferase: Alg14 (111248892), 111249832.
3. N,N'-Chitobiosyldiphosphodolichol <=> (GlcNAc)2 (Man)1 (PP-Dol)1. GDP-D-mannose + N,N'-Chitobiosyldiphosphodolichol <=> GDP + G00003 (R05972, EC 2.4.1.142). Catalysed by beta-1,4-mannosyltransferase: Alg1 (111250811).
4. (GlcNAc)2 (Man)1 (PP-Dol)1 <=> (GlcNAc)2 (Man)2 (PP-Dol)1. GDP-D-mannose + G00003 <=> GDP + G00004 (R05973, EC 2.4.1.132). Catalysed by alpha-1,3/alpha-1,6-mannosyltransferase: Alg2 (111249255).
5. (GlcNAc)2 (Man)2 (PP-Dol)1 <=> (GlcNAc)2 (Man)3 (PP-Dol)1. GDP-D-mannose + G00004 <=> GDP + G00005 (R06238, EC 2.4.1.257). Catalysed by alpha-1,3/alpha-1,6-mannosyltransferase: Alg2.
6. (GlcNAc)2 (Man)3 (PP-Dol)1 <=> (GlcNAc)2 (Man)4 (PP-Dol)1. G00005 + GDP-D-mannose <=> G10526 + GDP (R06127, EC 2.4.1.131). Catalysed by alpha-1,2-mannosyltransferase: Alg11 (111243468).
7. (GlcNAc)2 (Man)4 (PP-Dol)1 <=> (GlcNAc)2 (Man)5 (PP-Dol)1. G10526 + GDP-D-mannose <=> G00006 + GDP (R06128, EC 2.4.1.131). Catalysed by alpha-1,2-mannosyltransferase: Alg11.
8. (GlcNAc)2 (Man)5 (PP-Dol)1 <=> (GlcNAc)2 (Man)6 (PP-Dol)1. Dolichyl phosphate D-mannose + G00006 <=> Dolichyl phosphate + G10595 (R06258, EC 2.4.1.258). Catalysed by alpha-1,3-mannosyltransferase: Alg3 (111253320).
9. (GlcNAc)2 (Man)6 (PP-Dol)1 <=> (GlcNAc)2 (Man)7 (PP-Dol)1. Dolichyl phosphate D-mannose + G10595 <=> Dolichyl phosphate + G10596 (R06259, EC 2.4.1.259). Catalysed by alpha-1,2-mannosyltransferase: 111254568.
10. (GlcNAc)2 (Man)7 (PP-Dol)1 <=> (GlcNAc)2 (Man)8 (PP-Dol)1. Dolichyl phosphate D-mannose + G10596 <=> Dolichyl phosphate + G10597 (R06260, EC 2.4.1.260). Catalysed by alpha-1,6-mannosyltransferase: Alg12 (111243282).
11. (GlcNAc)2 (Man)8 (PP-Dol)1 <=> (GlcNAc)2 (Man)9 (PP-Dol)1. Dolichyl phosphate D-mannose + G10597 <=> Dolichyl phosphate + G00007 (R06261, EC 2.4.1.261). Catalysed by alpha-1,2-mannosyltransferase: 111254568.
12. From the substrate of step 1: Dolichyl phosphate <=> Dolichyl beta-D-glucosyl phosphate. UDP-glucose + Dolichyl phosphate <=> UDP + Dolichyl beta-D-glucosyl phosphate (R01005, EC 2.4.1.117). Catalysed by dolichyl-phosphate beta-glucosyltransferase: wol (111252578).
13. Dolichyl beta-D-glucosyl phosphate + (GlcNAc)2 (Man)9 (PP-Dol)1 <=> (Glc)1 (GlcNAc)2 (Man)9 (PP-Dol)1. Dolichyl D-glucosyl phosphate + G00007 <=> Dolichyl phosphate + G10598 (R06262, EC 2.4.1.267). Catalysed by alpha-1,3-glucosyltransferase: 111248918.
14. (Glc)1 (GlcNAc)2 (Man)9 (PP-Dol)1 <=> (Glc)2 (GlcNAc)2 (Man)9 (PP-Dol)1. Dolichyl D-glucosyl phosphate + G10598 <=> Dolichyl phosphate + G10599 (R06263, EC 2.4.1.265). Catalysed by alpha-1,3-glucosyltransferase: xit (111246643).
15. (Glc)2 (GlcNAc)2 (Man)9 (PP-Dol)1 <=> (Glc)3 (GlcNAc)2 (Man)9 (PP-Dol)1. Dolichyl D-glucosyl phosphate + G10599 <=> Dolichyl phosphate + G00008 (R06264, EC 2.4.1.256). Catalysed by alpha-1,2-glucosyltransferase: Alg10 (111245947).

[Citrate cycle (TCA cycle, Krebs cycle) (module M00009, complete in this genome)]
1. Acetyl-CoA + Oxaloacetate <=> Citrate. Citrate + CoA <=> Acetyl-CoA + H2O + Oxaloacetate (R00351, EC 2.3.3.1). Catalysed by citrate synthase: kdn (111245960).
2. Citrate <=> Isocitrate. Citrate <=> cis-Aconitate + H2O (R01325, EC 4.2.1.3). Catalysed by aconitate hydratase: 111248761, 111255254. Then: Isocitrate <=> cis-Aconitate + H2O (R01900, EC 4.2.1.3). Catalysed by aconitate hydratase: 111248761, 111255254. Alternatively: Citrate <=> Isocitrate (R01324, EC 4.2.1.3). Catalysed by aconitate hydratase: 111248761, 111255254.
3. Isocitrate <=> 2-Oxoglutarate. Isocitrate + NADP+ <=> Oxalosuccinate + NADPH + H+ (R01899, EC 1.1.1.42). Catalysed by isocitrate dehydrogenase: 111246679, 111250652. Then: Oxalosuccinate <=> 2-Oxoglutarate + CO2 (R00268, EC 1.1.1.42). Catalysed by isocitrate dehydrogenase: 111246679, 111250652. Alternatively: Isocitrate + NADP+ <=> 2-Oxoglutarate + CO2 + NADPH + H+ (R00267, EC 1.1.1.42). Catalysed by isocitrate dehydrogenase: 111246679, 111250652. Alternatively: Isocitrate + NAD+ <=> 2-Oxoglutarate + CO2 + NADH + H+ (R00709, EC 1.1.1.41). Catalysed by isocitrate dehydrogenase (NAD+): Idh3a (111245833), Idh3g (111247730), Idh3b (111253943).
4. 2-Oxoglutarate + Enzyme N6-(lipoyl)lysine => [Dihydrolipoyllysine-residue succinyltransferase] S-succinyldihydrolipoyllysine. 2-Oxoglutarate + Thiamin diphosphate <=> 3-Carboxy-1-hydroxypropyl-ThPP + CO2 (R00621, EC 1.2.4.2). Catalysed by 2-oxoglutarate dehydrogenase E1 component: Ogdh (111246768). Then: 3-Carboxy-1-hydroxypropyl-ThPP + Enzyme N6-(lipoyl)lysine <=> [Dihydrolipoyllysine-residue succinyltransferase] S-succinyldihydrolipoyllysine + Thiamin diphosphate (R03316, EC 1.2.4.2). Catalysed by 2-oxoglutarate dehydrogenase E1 component: Ogdh. Alternatively: 2-Oxoglutarate + Enzyme N6-(lipoyl)lysine <=> [Dihydrolipoyllysine-residue succinyltransferase] S-succinyldihydrolipoyllysine + CO2 (R01700, EC 1.2.4.2). Catalysed by 2-oxoglutarate dehydrogenase E1 component: Ogdh.
5. [Dihydrolipoyllysine-residue succinyltransferase] S-succinyldihydrolipoyllysine => Succinyl-CoA + Enzyme N6-(dihydrolipoyl)lysine. Succinyl-CoA + Enzyme N6-(dihydrolipoyl)lysine <=> CoA + [Dihydrolipoyllysine-residue succinyltransferase] S-succinyldihydrolipoyllysine (R02570, EC 2.3.1.61). Catalysed by 2-oxoglutarate dehydrogenase E2 component (dihydrolipoamide succinyltransferase): 111251717.
6. Enzyme N6-(dihydrolipoyl)lysine <=> Enzyme N6-(lipoyl)lysine. Enzyme N6-(dihydrolipoyl)lysine + NAD+ <=> Enzyme N6-(lipoyl)lysine + NADH + H+ (R07618, EC 1.8.1.4). Catalysed by dihydrolipoyl dehydrogenase: 111248159.
7. Succinyl-CoA <=> Succinate. GTP + Succinate + CoA <=> GDP + Orthophosphate + Succinyl-CoA (R00432, EC 6.2.1.4). Catalysed by succinyl-CoA synthetase alpha subunit: 111251277; succinyl-CoA synthetase beta subunit: 111245869, ScsbetaG (111248307). Alternatively: ITP + Succinate + CoA <=> IDP + Orthophosphate + Succinyl-CoA (R00727, EC 6.2.1.4). Catalysed by succinyl-CoA synthetase alpha subunit: 111251277; succinyl-CoA synthetase beta subunit: 111245869, ScsbetaG.
8. Succinate <=> Fumarate. Quinone + Succinate <=> Hydroquinone + Fumarate (R02164, EC 1.3.5.1). Catalysed by succinate dehydrogenase (ubiquinone) flavoprotein subunit: SdhA (111250791); succinate dehydrogenase (ubiquinone) iron-sulfur subunit: 111254038; succinate dehydrogenase (ubiquinone) cytochrome b560 subunit: 111254126; succinate dehydrogenase (ubiquinone) membrane anchor subunit: SdhD (111253808).
9. Fumarate <=> (S)-Malate. (S)-Malate <=> Fumarate + H2O (R01082, EC 4.2.1.2). Catalysed by fumarate hydratase, class II: 111243383.
10. (S)-Malate <=> Oxaloacetate. (S)-Malate + NAD+ <=> Oxaloacetate + NADH + H+ (R00342, EC 1.1.1.37). Catalysed by malate dehydrogenase: Mdh1 (111250502); malate dehydrogenase: Mdh2 (111250056).

[Pentose phosphate pathway (Pentose phosphate cycle) (module M00004, complete in this genome)]
1. beta-D-Glucose 6-phosphate <=> D-Glucono-1,5-lactone 6-phosphate. beta-D-Glucose 6-phosphate + NADP+ <=> D-Glucono-1,5-lactone 6-phosphate + NADPH + H+ (R02736, EC 1.1.1.363, 1.1.1.49). Catalysed by glucose-6-phosphate 1-dehydrogenase: Zw (111246224). Alternatively: beta-D-Glucose 6-phosphate + NAD+ <=> D-Glucono-1,5-lactone 6-phosphate + NADH + H+ (R10907, EC 1.1.1.363). Catalysed by glucose-6-phosphate 1-dehydrogenase: Zw.
2. D-Glucono-1,5-lactone 6-phosphate <=> 6-Phospho-D-gluconate. D-Glucono-1,5-lactone 6-phosphate + H2O <=> 6-Phospho-D-gluconate (R02035, EC 3.1.1.31). Catalysed by 6-phosphogluconolactonase: Pgls (111250445).
